One subsystem of R_gnavus (DriesClose/Validation-PaRMMoSaHN), a genome-scale metabolic model of an organism or community that the file does not name: 7 reactions and 2 genes.

reaction | equation | compartment | EC | gene rule | PMID
L-Aspartate:2-oxoglutarate aminotransferase | 2-Oxoglutarate + L-Aspartate ⇌ L-Glutamate + Oxaloacetate | cytosol | 2.6.1.1 | BPNJPA_14310 | -
L-Phenylalanine:2-oxoglutarate aminotransferase | 2-Oxoglutarate + L-Phenylalanine ⇌ L-Glutamate + Phenylpyruvate | cytosol | 2.6.1.1, 2.6.1.57, 2.6.1.27 | BPNJPA_09290 or BPNJPA_14310 | -
L-Tyrosine:2-oxoglutarate aminotransferase | 2-Oxoglutarate + L-Tyrosine ⇌ L-Glutamate + p-hydroxyphenylpyruvate | cytosol | 2.6.1.1 | BPNJPA_09290 or BPNJPA_14310 | -
L-Cysteine:2-oxoglutarate aminotransferase | 2-Oxoglutarate + L-Cysteine ⇌ L-Glutamate + Mercaptopyruvate | cytosol | 2.6.1.1 | BPNJPA_14310 | -
L-Cysteate:2-oxoglutarate aminotransferase | 2-Oxoglutarate + L-Cysteate ⇌ L-Glutamate + 3-Sulfopyruvate | cytosol | 2.6.1.1 | BPNJPA_14310 | -
3-Sulfino-L-alanine:2-oxoglutarate aminotransferase | 2-Oxoglutarate + 3-Sulfinoalanine ⇌ L-Glutamate + 3-Sulfinopyruvate | cytosol | 2.6.1.1 | BPNJPA_14310 | -
L-erythro-4-Hydroxyglutamate:2-oxoglutarate aminotransferase | 2-Oxoglutarate + (2S,4R)-2-amino-4-hydroxypentanedioate ⇌ L-Glutamate + (2R)-2-hydroxy-4-oxopentanedioate | cytosol | 2.6.1.1 | BPNJPA_14310 | -

Genes: BPNJPA_14310, BPNJPA_09290

Subsystem: L-aspartate degradation I